One subsystem of bin28_SPAdes_re-assembly_contigs.fa_assembly.RAST.mdl (vicru93/Community-scale-metabolic-modelling-in-AD), a genome-scale metabolic model of an organism or community that the file does not name: 28 reactions and 23 genes.
The model file names no subsystems; reactions are grouped by the subsystem or pathway that their identifiers have in BiGG, VMH, KEGG or MetaCyc, so a group may be only a fragment of its pathway.

reaction | equation | compartment | EC | gene rule | PMID
(3R)-3-Hydroxybutanoyl-[acyl-carrier-protein] hydro-lyase | (R)-3-Hydroxyoctanoyl-[acyl-carrier protein] <-> H2O + (2E)-Octenoyl-[acp] | cytosol | 2.3.1.85, 4.2.1.61, 2.3.1.86, 4.2.1.58, 4.2.1.59 | bin28_SPAdes_re-assembly_contigs.fa_assembly.RAST.CDS.1147 | -
biotin-carboxyl-carrier-protein:carbon-dioxide ligase (ADP-forming) | ATP + H2CO3 + Holo-[carboxylase] -> ADP + Phosphate + H+ + Carboxybiotin-carboxyl-carrier protein | cytosol | 6.3.4.14 | bin28_SPAdes_re-assembly_contigs.fa_assembly.RAST.CDS.2732 and bin28_SPAdes_re-assembly_contigs.fa_assembly.RAST.CDS.562_mRNA and bin28_SPAdes_re-assembly_contigs.fa_assembly.RAST.CDS.2732_mRNA and bin28_SPAdes_re-assembly_contigs.fa_assembly.RAST.CDS.562 | -
(3R)-3-Hydroxybutanoyl-[acyl-carrier-protein] hydro-lyase | (R)-3-Hydroxybutanoyl-[acyl-carrier protein] <-> H2O + But-2-enoyl-[acyl-carrier protein] | cytosol | 4.2.1.58 | bin28_SPAdes_re-assembly_contigs.fa_assembly.RAST.CDS.1147 | -
(3R)-3-Hydroxypalmitoyl-[acyl-carrier-protein] hydro-lyase | HMA <-> H2O + (2E)-Tetradecenoyl-[acp] | cytosol | 2.3.1.85, 4.2.1.61, 2.3.1.86, 4.2.1.59 | bin28_SPAdes_re-assembly_contigs.fa_assembly.RAST.CDS.1147 | -
[Acyl-carrier-protein] acetyltransferase | CoA + H+ + hexadecanoyl-acp <-> Palmitoyl-CoA + ACP | cytosol | - | bin28_SPAdes_re-assembly_contigs.fa_assembly.RAST.CDS.2679 and bin28_SPAdes_re-assembly_contigs.fa_assembly.RAST.CDS.2679_mRNA | -
Malonyl-CoA:[acyl-carrier-protein] S-malonyltransferase | H+ + Malonyl-CoA + ACP <-> CoA + Malonyl-acyl-carrierprotein- | cytosol | 2.3.1.85, 2.3.1.39, 2.3.1.86 | bin28_SPAdes_re-assembly_contigs.fa_assembly.RAST.CDS.2679 and bin28_SPAdes_re-assembly_contigs.fa_assembly.RAST.CDS.2679_mRNA and bin28_SPAdes_re-assembly_contigs.fa_assembly.RAST.CDS.2225_mRNA and bin28_SPAdes_re-assembly_contigs.fa_assembly.RAST.CDS.2225 | -
butyryl-[acyl-carrier protein]:malonyl-[acyl-carrier-protein] C-acyltransferase (decarboxylating) | Butyryl-ACP + Malonyl-acyl-carrierprotein- -> CO2 + 3-Oxohexanoyl-[acp] + ACP | cytosol | 2.3.1.85, 2.3.1.180, 2.3.1.86, 2.3.1.179, 2.3.1.41 | (bin28_SPAdes_re-assembly_contigs.fa_assembly.RAST.CDS.2678 and bin28_SPAdes_re-assembly_contigs.fa_assembly.RAST.CDS.2678_mRNA) or (bin28_SPAdes_re-assembly_contigs.fa_assembly.RAST.CDS.650 and bin28_SPAdes_re-assembly_contigs.fa_assembly.RAST.CDS.650_mRNA) | -
(3R)-3-Hydroxyhexanoyl-[acyl-carrier-protein]:NADP+ oxidoreductase | NADP + D-3-Hydroxyhexanoyl-[acp] <-> NADPH + 3-Oxohexanoyl-[acp] | cytosol | 2.3.1.85, 2.3.1.86, 1.1.1.100 | bin28_SPAdes_re-assembly_contigs.fa_assembly.RAST.CDS.2224 | -
acetyl-CoA:[acyl-carrier-protein] S-acetyltransferase | Acetyl-CoA + ACP <-> CoA + Acetyl-ACP | cytosol | 2.3.1.85, 2.3.1.180, 2.3.1.86, 2.3.1.179, 2.3.1.38 | bin28_SPAdes_re-assembly_contigs.fa_assembly.RAST.CDS.2225_mRNA and bin28_SPAdes_re-assembly_contigs.fa_assembly.RAST.CDS.2225 | -
Acyl-[acyl-carrier-protein]:malonyl-[acyl-carrier-protein] C-acyltransferase (decarboxylating) | Malonyl-acyl-carrierprotein- + Acetyl-ACP -> CO2 + Acetoacetyl-ACP + ACP | cytosol | 2.3.1.85, 2.3.1.180, 2.3.1.86, 2.3.1.179, 2.3.1.41 | (bin28_SPAdes_re-assembly_contigs.fa_assembly.RAST.CDS.2678 and bin28_SPAdes_re-assembly_contigs.fa_assembly.RAST.CDS.2678_mRNA) or (bin28_SPAdes_re-assembly_contigs.fa_assembly.RAST.CDS.650 and bin28_SPAdes_re-assembly_contigs.fa_assembly.RAST.CDS.650_mRNA) | -
(3R)-3-Hydroxybutanoyl-[acyl-carrier protein]:NADP+ oxidoreductase | NADP + (R)-3-Hydroxybutanoyl-[acyl-carrier protein] <-> NADPH + Acetoacetyl-ACP | cytosol | 2.3.1.85, 2.3.1.86, 1.1.1.100 | bin28_SPAdes_re-assembly_contigs.fa_assembly.RAST.CDS.2224 | -
hexanoyl-[acyl-carrier protein]:malonyl-[acyl-carrier-protein] C-acyltransferase (decarboxylating) | H+ + Hexanoyl-ACP + Malonyl-acyl-carrierprotein- -> CO2 + 3-oxooctanoyl-acp + ACP | cytosol | 2.3.1.85, 2.3.1.180, 2.3.1.86, 2.3.1.179, 2.3.1.41 | (bin28_SPAdes_re-assembly_contigs.fa_assembly.RAST.CDS.2678 and bin28_SPAdes_re-assembly_contigs.fa_assembly.RAST.CDS.2678_mRNA) or (bin28_SPAdes_re-assembly_contigs.fa_assembly.RAST.CDS.650 and bin28_SPAdes_re-assembly_contigs.fa_assembly.RAST.CDS.650_mRNA) | -
(3R)-3-Hydroxyoctanoyl-[acyl-carrier-protein]:NADP+ oxidoreductase | NADP + (R)-3-Hydroxyoctanoyl-[acyl-carrier protein] <-> NADPH + H+ + 3-oxooctanoyl-acp | cytosol | 2.3.1.85, 2.3.1.86, 1.1.1.100 | bin28_SPAdes_re-assembly_contigs.fa_assembly.RAST.CDS.2224 | -
FabH | Acetyl-CoA + Malonyl-acyl-carrierprotein- -> CoA + CO2 + Acetoacetyl-ACP | cytosol | 2.3.1.180 | bin28_SPAdes_re-assembly_contigs.fa_assembly.RAST.CDS.2678 | -
Decanoyl-[acyl-carrier protein]:malonyl-[acyl-carrier-protein] C-acyltransferase (decarboxylating) | Decanoyl-ACP + Malonyl-acyl-carrierprotein- -> CO2 + 3-oxododecanoyl-acp + ACP | cytosol | 2.3.1.85, 2.3.1.180, 2.3.1.86, 2.3.1.179, 2.3.1.41 | (bin28_SPAdes_re-assembly_contigs.fa_assembly.RAST.CDS.2678 and bin28_SPAdes_re-assembly_contigs.fa_assembly.RAST.CDS.2678_mRNA) or (bin28_SPAdes_re-assembly_contigs.fa_assembly.RAST.CDS.650 and bin28_SPAdes_re-assembly_contigs.fa_assembly.RAST.CDS.650_mRNA) | -
(3R)-3-Hydroxydodecanoyl-[acyl-carrier-protein]:NADP+ oxidoreductase | NADP + D-3-Hydroxydodecanoyl-[acp] <-> NADPH + 3-oxododecanoyl-acp | cytosol | 2.3.1.85, 2.3.1.86, 1.1.1.100 | bin28_SPAdes_re-assembly_contigs.fa_assembly.RAST.CDS.2224 | -
dodecanoyl-[acyl-carrier-protein]:malonyl-[acyl-carrier-protein] C-acyltransferase (decarboxylating) | Dodecanoyl-ACP + Malonyl-acyl-carrierprotein- -> CO2 + 3-oxotetradecanoyl-acp + ACP | cytosol | 2.3.1.85, 2.3.1.180, 2.3.1.86, 2.3.1.179, 2.3.1.41 | (bin28_SPAdes_re-assembly_contigs.fa_assembly.RAST.CDS.2678 and bin28_SPAdes_re-assembly_contigs.fa_assembly.RAST.CDS.2678_mRNA) or (bin28_SPAdes_re-assembly_contigs.fa_assembly.RAST.CDS.650 and bin28_SPAdes_re-assembly_contigs.fa_assembly.RAST.CDS.650_mRNA) | -
(3R)-3-Hydroxytetradecanoyl-[acyl-carrier-protein]:NADP+ oxidoreductase | NADP + HMA <-> NADPH + 3-oxotetradecanoyl-acp | cytosol | 2.3.1.85, 2.3.1.86, 1.1.1.100 | bin28_SPAdes_re-assembly_contigs.fa_assembly.RAST.CDS.2224 | -
Tetradecanoyl-[acyl-carrier protein]:malonyl-[acyl-carrier-protein] C-acyltransferase (decarboxylating) | Myristoyl-ACP + Malonyl-acyl-carrierprotein- -> CO2 + 3-oxohexadecanoyl-acp + ACP | cytosol | 2.3.1.85, 2.3.1.180, 2.3.1.86, 2.3.1.179, 2.3.1.41 | (bin28_SPAdes_re-assembly_contigs.fa_assembly.RAST.CDS.2678 and bin28_SPAdes_re-assembly_contigs.fa_assembly.RAST.CDS.2678_mRNA) or (bin28_SPAdes_re-assembly_contigs.fa_assembly.RAST.CDS.650 and bin28_SPAdes_re-assembly_contigs.fa_assembly.RAST.CDS.650_mRNA) | -
(3R)-3-Hydroxypalmitoyl-[acyl-carrier-protein]:NADP+ oxidoreductase | NADP + R-3-hydroxypalmitoyl-acyl-carrierprotein- <-> NADPH + 3-oxohexadecanoyl-acp | cytosol | 2.3.1.85, 2.3.1.86, 1.1.1.100 | bin28_SPAdes_re-assembly_contigs.fa_assembly.RAST.CDS.2224 | -
Octanoyl-[acyl-carrier protein]:malonyl-[acyl-carrier-protein] C-acyltransferase (decarboxylating) | Octanoyl-ACP + Malonyl-acyl-carrierprotein- -> CO2 + 3-oxodecanoyl-acp + ACP | cytosol | 2.3.1.85, 2.3.1.180, 2.3.1.86, 2.3.1.179, 2.3.1.41 | (bin28_SPAdes_re-assembly_contigs.fa_assembly.RAST.CDS.2678 and bin28_SPAdes_re-assembly_contigs.fa_assembly.RAST.CDS.2678_mRNA) or (bin28_SPAdes_re-assembly_contigs.fa_assembly.RAST.CDS.650 and bin28_SPAdes_re-assembly_contigs.fa_assembly.RAST.CDS.650_mRNA) | -
(3R)-3-Hydroxydecanoyl-[acyl-carrier-protein]:NADP+ oxidoreductase | NADP + (R)-3-Hydroxydecanoyl-[acyl-carrier protein] <-> NADPH + H+ + 3-oxodecanoyl-acp | cytosol | 2.3.1.85, 2.3.1.86, 1.1.1.100 | bin28_SPAdes_re-assembly_contigs.fa_assembly.RAST.CDS.2224 | -
(3R)-3-Hydroxybutanoyl-[acyl-carrier-protein] hydro-lyase | D-3-Hydroxyhexanoyl-[acp] <-> H2O + (2E)-Hexenoyl-[acp] | cytosol | 2.3.1.85, 4.2.1.58, 2.3.1.86, 4.2.1.59 | bin28_SPAdes_re-assembly_contigs.fa_assembly.RAST.CDS.1147 | -
Palmitate:CoA ligase (AMP-forming) | ATP + CoA + Palmitate -> PPi + AMP + H+ + Palmitoyl-CoA | cytosol | 6.2.1.3 | bin28_SPAdes_re-assembly_contigs.fa_assembly.RAST.CDS.2630 and bin28_SPAdes_re-assembly_contigs.fa_assembly.RAST.CDS.2630_mRNA and bin28_SPAdes_re-assembly_contigs.fa_assembly.RAST.CDS.2333 | -
(3R)-3-Hydroxybutanoyl-[acyl-carrier-protein] hydro-lyase | D-3-Hydroxydodecanoyl-[acp] <-> H2O + (2E)-Dodecenoyl-[acp] | cytosol | 2.3.1.85, 4.2.1.61, 2.3.1.86, 4.2.1.60, 4.2.1.58, 4.2.1.59 | bin28_SPAdes_re-assembly_contigs.fa_assembly.RAST.CDS.1147 | -
Acetyl-CoA:carbon-dioxide ligase (ADP-forming) | ATP + Acetyl-CoA + H2CO3 -> ADP + Phosphate + H+ + Malonyl-CoA | cytosol | 6.4.1.2 | (bin28_SPAdes_re-assembly_contigs.fa_assembly.RAST.CDS.2098_mRNA and bin28_SPAdes_re-assembly_contigs.fa_assembly.RAST.CDS.2098 and bin28_SPAdes_re-assembly_contigs.fa_assembly.RAST.CDS.1808 and bin28_SPAdes_re-assembly_contigs.fa_assembly.RAST.CDS.3049) or (bin28_SPAdes_re-assembly_contigs.fa_assembly.RAST.CDS.689_mRNA and bin28_SPAdes_re-assembly_contigs.fa_assembly.RAST.CDS.689 and bin28_SPAdes_re-assembly_contigs.fa_assembly.RAST.CDS.1808 and bin28_SPAdes_re-assembly_contigs.fa_assembly.RAST.CDS.3049) | -
(3R)-3-Hydroxypalmitoyl-[acyl-carrier-protein] hydro-lyase | R-3-hydroxypalmitoyl-acyl-carrierprotein- <-> H2O + (2E)-Hexadecenoyl-[acp] | cytosol | 2.3.1.85, 4.2.1.61, 2.3.1.86 | bin28_SPAdes_re-assembly_contigs.fa_assembly.RAST.CDS.1147 | -
(3R)-3-Hydroxybutanoyl-[acyl-carrier-protein] hydro-lyase | (R)-3-Hydroxydecanoyl-[acyl-carrier protein] <-> H2O + H+ + (2E)-Decenoyl-[acp] | cytosol | 2.3.1.85, 4.2.1.61, 2.3.1.86, 4.2.1.60, 4.2.1.58 | bin28_SPAdes_re-assembly_contigs.fa_assembly.RAST.CDS.1147 | -

Subsystem: Fatty acid biosynthesis